De Novo Triacylglycerol Biosynthesis TG(16:1(9Z)/22:6(4Z,7Z,10Z,13Z,16Z,19Z)/24:1(15Z)) (SMP0021652, PW022527)

Organism: Homo sapiens
Category: Metabolic

Steps
1. NADH + Dihydroxyacetone phosphate + Hydrogen Ion => NAD + Glycerol 3-phosphate; catalysed by Glycerol-3-phosphate dehydrogenase [NAD(+)], cytoplasmic (GPD1)
2. Palmitoleyl-CoA + Glycerol 3-phosphate => Coenzyme A + LPA(16:1(9Z)/0:0); catalysed by Glycerol-3-phosphate acyltransferase 1, mitochondrial (GPAM)
3. Docosahexaenoyl-CoA + LPA(16:1(9Z)/0:0) => Coenzyme A + PA(16:1(9Z)/22:6(4Z,7Z,10Z,13Z,16Z,19Z)); catalysed by 1-acyl-sn-glycerol-3-phosphate acyltransferase alpha (AGPAT1)
4. PA(16:1(9Z)/22:6(4Z,7Z,10Z,13Z,16Z,19Z)) + Water => DG(16:1(9Z)/22:6(4Z,7Z,10Z,13Z,16Z,19Z)/0:0) + Phosphate; catalysed by Phosphatidate phosphatase LPIN1 (LPIN1)
5. DG(16:1(9Z)/22:6(4Z,7Z,10Z,13Z,16Z,19Z)/0:0) + Nervonoyl-CoA => Coenzyme A + TG(16:1(9Z)/22:6(4Z,7Z,10Z,13Z,16Z,19Z)/24:1(15Z)); catalysed by Diacylglycerol O-acyltransferase 1 (DGAT1)

Linked pathways
Glycolysis via Dihydroxyacetone phosphate

Proteins
Glycerol-3-phosphate acyltransferase 1, mitochondrial (GPAM, Q9HCL2); Glycerol-3-phosphate dehydrogenase [NAD(+)], cytoplasmic (GPD1, P21695); 1-acyl-sn-glycerol-3-phosphate acyltransferase alpha (AGPAT1, Q99943); Diacylglycerol O-acyltransferase 1 (DGAT1, O75907); Phosphatidate phosphatase LPIN1 (LPIN1, Q14693)

Metabolites
Coenzyme A; DG(16:1(9Z)/22:6(4Z,7Z,10Z,13Z,16Z,19Z)/0:0); Dihydroxyacetone phosphate; Docosahexaenoyl-CoA; Glycerol 3-phosphate; Hydrogen Ion; LPA(16:1(9Z)/0:0); NAD; NADH; Nervonoyl-CoA; PA(16:1(9Z)/22:6(4Z,7Z,10Z,13Z,16Z,19Z)); Palmitoleyl-CoA; Phosphate; TG(16:1(9Z)/22:6(4Z,7Z,10Z,13Z,16Z,19Z)/24:1(15Z)); Water

Description
A triglyceride (TG, triacylglycerol, TAG, or triacylglyceride) is an ester derived from glycerol and three fatty acids. Triglycerides are the main constituents of body fat in humans and other animals, as well as vegetable fat. They are also present in the blood to enable the bidirectional transference of adipose fat and blood glucose from the liver, and are a major component of human skin oils. (Wikipedia) De novo biosynthesis of triglycerides is also known as the phosphatidic acid pathway, and it is mainly associated with the liver and adipose tissue. All membrane-localized enzymes are coloured dark green in the image. First, dihydroxyacetone phosphate (or glycerone phosphate) from glycolysis is used by the cytosolic enzyme glycerol-3-phosphate dehydrogenase [NAD(+)] to synthesize sn-glycerol 3-phosphate. Second, the mitochondrial outer membrane enzyme glycerol-3-phosphate acyltransferase esterifies an acyl-group to the sn-1 position of sn-glycerol 3-phosphate to form 1-acyl-sn-glycerol 3-phosphate (lysophosphatidic acid or LPA). The next three steps are localized to the endoplasmic reticulum membrane. The enzyme 1-acyl-sn-glycerol-3-phosphate acyltransferase converts LPA into phosphatidic acid (1,2-diacyl-sn-glycerol 3-phosphate) by esterifying an acyl-group to the sn-2 position of the glycerol backbone. Next, magnesium-dependent phosphatidate phosphatase catalyzes the conversion of phosphatidic acid into diacylglycerol. Last, the enzyme diacylglycerol O-acyltransferase synthesizes triacylglycerol from diacylglycerol and a fatty acyl-CoA.

References
PMID 18238778, PMID 21873652, PMID 16214399, PMID 8944226, PMID 24549054, PMID 7772607, PMID 14702039, PMID 17974005